Pathway: Carbon metabolism - Glutamicibacter ectropisis
KEGG pathway gey01200
Organism: Glutamicibacter ectropisis (Prokaryotes > Bacteria > Actinomycetota > Glutamicibacter)
Projected from a reference pathway through KEGG orthologs, so not all of it need apply to this organism.
Only part of this genome's gene assignments is listed here.
Class: Pathway map

Carbon metabolism is the most basic aspect of life. This map presents an overall view of central carbon metabolism, where the number of carbons is shown for each compound denoted by a circle, excluding a cofactor (CoA, CoM, THF, or THMPT) that is replaced by an asterisk. The map contains carbon utilization pathways of glycolysis (map00010), pentose phosphate pathway (map00030), and citrate cycle (map00020), and six known carbon fixation pathways (map00710 and map00720) as well as some pathways of methane metabolism (map00680). The six carbon fixation pathways are: (1) reductive pentose phosphate cycle (Calvin cycle) in plants and cyanobacteria that perform oxygenic photosynthesis, (2) reductive citrate cycle in photosynthetic green sulfur bacteria and some chemolithoautotrophs, (3) 3-hydroxypropionate bi-cycle in photosynthetic green nonsulfur bacteria, two variants of 4-hydroxybutyrate pathways in Crenarchaeota called (4) hydroxypropionate-hydroxybutyrate cycle and (5) dicarboxylate-hydroxybutyrate cycle, and (6) reductive acetyl-CoA pathway in methanogenic bacteria.

## Glycolysis (Embden-Meyerhof pathway), glucose => pyruvate (module M00001, complete in this genome)
(1) alpha-D-Glucose => alpha-D-Glucose 6-phosphate. Reaction R01786 or R02189 or R09085.
(2) alpha-D-Glucose 6-phosphate <=> D-Fructose 6-phosphate (R13199, EC 5.3.1.9). Catalysed by glucose-6-phosphate isomerase: QMQ05_09345.
(3) D-Fructose 6-phosphate => D-Fructose 1,6-bisphosphate. ATP + D-Fructose 6-phosphate <=> ADP + D-Fructose 1,6-bisphosphate (R00756, EC 2.7.1.11). Catalysed by ATP-dependent phosphofructokinase / diphosphate-dependent phosphofructokinase: QMQ05_11755.
(4) D-Fructose 1,6-bisphosphate <=> Glycerone phosphate + D-Glyceraldehyde 3-phosphate (R01068, EC 4.1.2.13). Catalysed by fructose-bisphosphate aldolase, class II: fbaA (QMQ05_01085).
(5) Glycerone phosphate <=> D-Glyceraldehyde 3-phosphate. D-Glyceraldehyde 3-phosphate <=> Glycerone phosphate (R01015, EC 5.3.1.1). Catalysed by triosephosphate isomerase (TIM): tpiA (QMQ05_09375).
(6) D-Glyceraldehyde 3-phosphate <=> 3-Phospho-D-glyceroyl phosphate. Reaction R01061 or R01063.
(7) 3-Phospho-D-glyceroyl phosphate <=> 3-Phospho-D-glycerate. Reaction R01512.
(8) 3-Phospho-D-glycerate <=> 2-Phospho-D-glycerate. Reaction R01518.
(9) 2-Phospho-D-glycerate <=> Phosphoenolpyruvate. 2-Phospho-D-glycerate <=> Phosphoenolpyruvate + H2O (R00658, EC 4.2.1.11). Catalysed by enolase 1/2/3: eno (QMQ05_03550).
(10) Phosphoenolpyruvate => Pyruvate. ATP + Pyruvate <=> ADP + Phosphoenolpyruvate (R00200, EC 2.7.1.40). Catalysed by pyruvate kinase: pyk (QMQ05_09575).

## Pentose phosphate pathway, oxidative phase, glucose-6P => ribulose-5P (module M00006, complete in this genome)
(1) beta-D-Glucose 6-phosphate => D-Glucono-1,5-lactone 6-phosphate. beta-D-Glucose 6-phosphate + NADP+ <=> D-Glucono-1,5-lactone 6-phosphate + NADPH + H+ (R02736, EC 1.1.1.363, 1.1.1.49). Catalysed by glucose-6-phosphate 1-dehydrogenase: zwf (QMQ05_09350). Alternatively: beta-D-Glucose 6-phosphate + NAD+ <=> D-Glucono-1,5-lactone 6-phosphate + NADH + H+ (R10907, EC 1.1.1.363). Catalysed by glucose-6-phosphate 1-dehydrogenase: zwf.
(2) D-Glucono-1,5-lactone 6-phosphate => 6-Phospho-D-gluconate. D-Glucono-1,5-lactone 6-phosphate + H2O <=> 6-Phospho-D-gluconate (R02035, EC 3.1.1.31). Catalysed by 6-phosphogluconolactonase: pgl (QMQ05_09360).
(3) 6-Phospho-D-gluconate => D-Ribulose 5-phosphate. 6-Phospho-D-gluconate + NADP+ <=> D-Ribulose 5-phosphate + CO2 + NADPH + H+ (R01528, EC 1.1.1.44). Catalysed by 6-phosphogluconate dehydrogenase: gndA (QMQ05_07585). Alternatively: 6-Phospho-D-gluconate + NAD+ <=> D-Ribulose 5-phosphate + CO2 + NADH + H+ (R10221, EC 1.1.1.343). Catalysed by 6-phosphogluconate dehydrogenase: gndA.

## Pentose phosphate pathway, non-oxidative phase, fructose-6P => ribose-5P (module M00007, complete in this genome)
(1) D-Fructose 6-phosphate + D-Glyceraldehyde 3-phosphate <=> D-Erythrose 4-phosphate + D-Xylulose 5-phosphate (R01067, EC 2.2.1.1). Catalysed by transketolase: tkt (QMQ05_09335).
(2) D-Erythrose 4-phosphate + D-Fructose 6-phosphate <=> Sedoheptulose 7-phosphate + D-Glyceraldehyde 3-phosphate. Sedoheptulose 7-phosphate + D-Glyceraldehyde 3-phosphate <=> D-Erythrose 4-phosphate + D-Fructose 6-phosphate (R08575, EC 2.2.1.2). Catalysed by transaldolase: tal (QMQ05_09340).
(3) Sedoheptulose 7-phosphate + D-Glyceraldehyde 3-phosphate <=> D-Ribose 5-phosphate + D-Xylulose 5-phosphate (R01641, EC 2.2.1.1). Catalysed by transketolase: tkt.
(4) D-Xylulose 5-phosphate <=> D-Ribulose 5-phosphate. D-Ribulose 5-phosphate <=> D-Xylulose 5-phosphate (R01529, EC 5.1.3.1). Catalysed by ribulose-phosphate 3-epimerase: rpe (QMQ05_09685).
(5) D-Ribulose 5-phosphate <=> D-Ribose 5-phosphate. Reaction R01056.

## Glycine cleavage system (module M00621, complete in this genome)
(1) Glycine + Lipoylprotein <=> [Protein]-S8-aminomethyldihydrolipoyllysine + CO2 (R03425, EC 1.4.4.2). Catalysed by glycine cleavage system P protein (glycine dehydrogenase): gcvP (QMQ05_12975).
(2) [Protein]-S8-aminomethyldihydrolipoyllysine + Tetrahydrofolate <=> Dihydrolipoylprotein + 5,10-Methylenetetrahydrofolate + Ammonia (R04125, EC 2.1.2.10). Catalysed by glycine cleavage system T protein (aminomethyltransferase): gcvT (QMQ05_12970).
(3) Dihydrolipoylprotein => Lipoylprotein. Dihydrolipoylprotein + NAD+ <=> Lipoylprotein + NADH + H+ (R03815, EC 1.8.1.4). Catalysed by dihydrolipoyl dehydrogenase: lpdA (QMQ05_10020).
(4) From the substrate of step 2: Glycine + Tetrahydrofolate => Ammonia + 5,10-Methylenetetrahydrofolate. Glycine + Tetrahydrofolate + NAD+ <=> 5,10-Methylenetetrahydrofolate + Ammonia + CO2 + NADH + H+ (R01221, EC 1.4.1.27). Catalysed by glycine cleavage system P protein (glycine dehydrogenase): gcvP; dihydrolipoyl dehydrogenase: lpdA; glycine cleavage system T protein (aminomethyltransferase): gcvT; glycine cleavage system H protein: gcvH (QMQ05_12965).

## Serine biosynthesis, glycerate-3P => serine (module M00020, complete in this genome)
(1) 3-Phospho-D-glycerate => 3-Phosphonooxypyruvate. 3-Phospho-D-glycerate + NAD+ <=> 3-Phosphonooxypyruvate + NADH + H+ (R01513, EC 1.1.1.95). Catalysed by D-3-phosphoglycerate dehydrogenase / 2-oxoglutarate reductase: serA (QMQ05_06905).
(2) 3-Phosphonooxypyruvate => O-Phospho-L-serine. O-Phospho-L-serine + 2-Oxoglutarate <=> 3-Phosphonooxypyruvate + L-Glutamate (R04173, EC 2.6.1.52). Catalysed by phosphoserine aminotransferase: serC (QMQ05_02840).
(3) O-Phospho-L-serine => L-Serine. O-Phospho-L-serine + H2O <=> L-Serine + Orthophosphate (R00582, EC 3.1.3.3). Catalysed by phosphoserine phosphatase: serB (QMQ05_07790).

## Citrate cycle, first carbon oxidation, oxaloacetate => 2-oxoglutarate (module M00010, complete in this genome)
(1) Oxaloacetate + Acetyl-CoA <=> Citrate. Citrate + CoA <=> Acetyl-CoA + H2O + Oxaloacetate (R00351, EC 2.3.3.1, 2.3.3.5). Catalysed by citrate synthase: QMQ05_10735; 2-methylcitrate synthase: QMQ05_05395.
(2) Citrate => Isocitrate. Citrate <=> cis-Aconitate + H2O (R01325, EC 4.2.1.3). Catalysed by aconitate hydratase A / 2-methylisocitrate dehydratase: acnA (QMQ05_09880). Then: Isocitrate <=> cis-Aconitate + H2O (R01900, EC 4.2.1.3). Catalysed by aconitate hydratase A / 2-methylisocitrate dehydratase: acnA. Alternatively: Citrate <=> Isocitrate (R01324, EC 4.2.1.3). Catalysed by aconitate hydratase A / 2-methylisocitrate dehydratase: acnA.
(3) Isocitrate => 2-Oxoglutarate. Isocitrate + NADP+ <=> Oxalosuccinate + NADPH + H+ (R01899, EC 1.1.1.42). Catalysed by isocitrate dehydrogenase: QMQ05_03200. Then: Oxalosuccinate <=> 2-Oxoglutarate + CO2 (R00268, EC 1.1.1.42). Catalysed by isocitrate dehydrogenase: QMQ05_03200. Alternatively: Isocitrate + NADP+ <=> 2-Oxoglutarate + CO2 + NADPH + H+ (R00267, EC 1.1.1.42). Catalysed by isocitrate dehydrogenase: QMQ05_03200.

## Cysteine biosynthesis, serine => cysteine (module M00021, complete in this genome)
(1) L-Serine => O-Acetyl-L-serine. L-Serine + Acetyl-CoA <=> O-Acetyl-L-serine + CoA (R00586, EC 2.3.1.30). Catalysed by serine O-acetyltransferase: cysE (QMQ05_07635).
(2) O-Acetyl-L-serine + Hydrogen sulfide => L-Cysteine. O-Acetyl-L-serine + Hydrogen sulfide <=> L-Cysteine + Acetate (R00897, EC 2.5.1.47). Catalysed by cysteine synthase: QMQ05_08770.

## Reductive pentose phosphate cycle (Calvin cycle) (module M00165, partly present)
(1) CO2 + D-Ribulose 1,5-bisphosphate => 3-Phospho-D-glycerate. Reaction R00024.
(2) 3-Phospho-D-glycerate <=> 3-Phospho-D-glyceroyl phosphate. Reaction R01512.
(3) 3-Phospho-D-glyceroyl phosphate <=> D-Glyceraldehyde 3-phosphate. Reaction R01061 or R01063.
(4) D-Glyceraldehyde 3-phosphate <=> Glycerone phosphate. Reaction R01015 (tpiA), as in step 5 of module M00001.
(5) D-Glyceraldehyde 3-phosphate + Glycerone phosphate <=> D-Fructose 1,6-bisphosphate. Reaction R01068 (fbaA), as in step 4 of module M00001.
(6) D-Fructose 1,6-bisphosphate => D-Fructose 6-phosphate. D-Fructose 1,6-bisphosphate + H2O <=> D-Fructose 6-phosphate + Orthophosphate (R00762, EC 3.1.3.11). Catalysed by fructose-1,6-bisphosphatase II: glpX (QMQ05_03685).
(7) D-Fructose 6-phosphate + D-Glyceraldehyde 3-phosphate <=> D-Erythrose 4-phosphate + D-Xylulose 5-phosphate. Reaction R01067 (tkt), as in step 1 of module M00007.
(8) D-Erythrose 4-phosphate + Glycerone phosphate => Sedoheptulose 1,7-bisphosphate. Sedoheptulose 1,7-bisphosphate <=> Glycerone phosphate + D-Erythrose 4-phosphate (R01829, EC 4.1.2.13). Catalysed by fructose-bisphosphate aldolase, class II: fbaA.
(9) From the product of step 7: D-Erythrose 4-phosphate + D-Fructose 6-phosphate <=> Sedoheptulose 7-phosphate + D-Glyceraldehyde 3-phosphate. Reaction R08575 (tal), as in step 2 of module M00007.
(10) From the product of step 8: Sedoheptulose 1,7-bisphosphate => Sedoheptulose 7-phosphate. Reaction R01845.
(11) Sedoheptulose 7-phosphate + D-Glyceraldehyde 3-phosphate <=> D-Ribose 5-phosphate + D-Xylulose 5-phosphate. Reaction R01641 (tkt), as in step 3 of module M00007.
(12) D-Ribose 5-phosphate <=> D-Ribulose 5-phosphate. Reaction R01056.
(13) From the product of step 11: D-Xylulose 5-phosphate <=> D-Ribulose 5-phosphate. Reaction R01529 (rpe), as in step 4 of module M00007.
(14) D-Ribulose 5-phosphate => D-Ribulose 1,5-bisphosphate. Reaction R01523.

## Citrate cycle (TCA cycle, Krebs cycle) (module M00009, partly present)
(1) Acetyl-CoA + Oxaloacetate <=> Citrate. Reaction R00351 (QMQ05_10735, QMQ05_05395), as in step 1 of module M00010.
(2) Citrate => Isocitrate. Reaction R01325 (acnA), as in step 2 of module M00010. Then: Reaction R01900 (acnA), as in step 2 of module M00010. Alternatively: Reaction R01324 (acnA), as in step 2 of module M00010.
(3) Isocitrate => 2-Oxoglutarate. Reaction R01899 (QMQ05_03200), as in step 3 of module M00010. Then: Reaction R00268 (QMQ05_03200), as in step 3 of module M00010. Alternatively: Reaction R00267 (QMQ05_03200), as in step 3 of module M00010.
(4) 2-Oxoglutarate + Enzyme N6-(lipoyl)lysine => [Dihydrolipoyllysine-residue succinyltransferase] S-succinyldihydrolipoyllysine. Reaction R00621 then R03316 or R01700.
(5) [Dihydrolipoyllysine-residue succinyltransferase] S-succinyldihydrolipoyllysine => Succinyl-CoA + Enzyme N6-(dihydrolipoyl)lysine. Reaction R02570.
(6) Enzyme N6-(dihydrolipoyl)lysine => Enzyme N6-(lipoyl)lysine. Enzyme N6-(dihydrolipoyl)lysine + NAD+ <=> Enzyme N6-(lipoyl)lysine + NADH + H+ (R07618, EC 1.8.1.4). Catalysed by dihydrolipoyl dehydrogenase: lpdA.
(7) Succinyl-CoA <=> Succinate. ATP + Succinate + CoA <=> ADP + Orthophosphate + Succinyl-CoA (R00405, EC 6.2.1.5). Catalysed by succinyl-CoA synthetase alpha subunit: sucD (QMQ05_02895); succinyl-CoA synthetase beta subunit: sucC (QMQ05_02890).
(8) Succinate <=> Fumarate. Quinone + Succinate <=> Hydroquinone + Fumarate (R02164, EC 1.3.5.1). Catalysed by succinate dehydrogenase flavoprotein subunit: QMQ05_08860; succinate dehydrogenase cytochrome b subunit: sdhC (QMQ05_03475).
(9) Fumarate <=> (S)-Malate. (S)-Malate <=> Fumarate + H2O (R01082, EC 4.2.1.2). Catalysed by fumarate hydratase, class I: QMQ05_12635.
(10) (S)-Malate => Oxaloacetate. Reaction R00342 or R00361.

## Glyoxylate cycle (module M00012, partly present)
(1) Acetyl-CoA + Oxaloacetate <=> Citrate. Reaction R00351 (QMQ05_10735, QMQ05_05395), as in step 1 of module M00010.
(2) Citrate => cis-Aconitate. Reaction R01325 (acnA), as in step 2 of module M00010.
(3) cis-Aconitate => Isocitrate. Reaction R01900 (acnA), as in step 2 of module M00010.
(4) Isocitrate => Glyoxylate. Isocitrate <=> Succinate + Glyoxylate (R00479, EC 4.1.3.1). Catalysed by isocitrate/methylisocitrate lyase: aceA (QMQ05_01965).
(5) Acetyl-CoA + Glyoxylate <=> (S)-Malate. (S)-Malate + CoA <=> Acetyl-CoA + H2O + Glyoxylate (R00472, EC 2.3.3.9). Catalysed by malate synthase: aceB (QMQ05_01960), aceB (QMQ05_16275).
(6) (S)-Malate <=> Oxaloacetate. Reaction R00342.

## Further reactions
- Crotonoyl-CoA <=> (S)-3-Hydroxybutanoyl-CoA. (S)-3-Hydroxybutanoyl-CoA <=> Crotonoyl-CoA + H2O (R03026, EC 4.2.1.150). Catalysed by short-chain-enoyl-CoA hydratase: QMQ05_12130.
- Acetoacetyl-CoA <=> Acetyl-CoA. 2 Acetyl-CoA <=> CoA + Acetoacetyl-CoA (R00238, EC 2.3.1.9). Catalysed by acetyl-CoA C-acetyltransferase: QMQ05_07900, QMQ05_09270.
- Pyruvate => Oxaloacetate. ATP + Pyruvate + HCO3- <=> ADP + Orthophosphate + Oxaloacetate (R00344, EC 6.4.1.1). Catalysed by pyruvate carboxylase: QMQ05_05530.
- Glycine => L-Serine. 5,10-Methylenetetrahydrofolate + Glycine + H2O <=> Tetrahydrofolate + L-Serine (R00945, EC 2.1.2.1). Catalysed by glycine hydroxymethyltransferase: glyA (QMQ05_12960), glyA (QMQ05_15575).
- Acetate => Acetyl-CoA. ATP + Acetate + CoA <=> AMP + Diphosphate + Acetyl-CoA (R00235, EC 6.2.1.1). Catalysed by acetyl-CoA synthetase: QMQ05_07360.
- Formate + Tetrahydrofolate => 10-Formyltetrahydrofolate. Tetrahydrofolate + Formate + ATP <=> ADP + Orthophosphate + 10-Formyltetrahydrofolate (R00943, EC 6.3.4.3). Catalysed by formate--tetrahydrofolate ligase: QMQ05_03185.
- 3-Oxopropanoate => Acetyl-CoA. 3-Oxopropanoate + CoA + NAD+ <=> Acetyl-CoA + CO2 + NADH + H+ (R00705, EC 1.2.1.18, 1.2.1.27). Catalysed by malonate-semialdehyde dehydrogenase (acetylating) / methylmalonate-semialdehyde dehydrogenase: QMQ05_12850.
- 3-Oxopropanoate => Acetyl-CoA. 3-Oxopropanoate + CoA + NADP+ <=> Acetyl-CoA + CO2 + NADPH + H+ (R00706, EC 1.2.1.18). Catalysed by malonate-semialdehyde dehydrogenase (acetylating) / methylmalonate-semialdehyde dehydrogenase: QMQ05_12850.
- (Z)-But-2-ene-1,2,3-tricarboxylate <=> (2S,3R)-3-Hydroxybutane-1,2,3-tricarboxylate. (2S,3R)-3-Hydroxybutane-1,2,3-tricarboxylate <=> (Z)-But-2-ene-1,2,3-tricarboxylate + H2O (R04425, EC 4.2.1.99). Catalysed by aconitate hydratase A / 2-methylisocitrate dehydratase: acnA.
- Pyruvate => Acetyl-CoA. Pyruvate + CoA + NAD+ <=> Acetyl-CoA + CO2 + NADH + H+ (R00209, EC 1.2.1.104). Catalysed by pyruvate dehydrogenase E1 component: aceE (QMQ05_07515); dihydrolipoyl dehydrogenase: lpdA; pyruvate dehydrogenase E2 component (dihydrolipoyllysine-residue acetyltransferase): sucB (QMQ05_10025).
- 2-Oxoglutarate => Succinyl-CoA. 2-Oxoglutarate + CoA + NAD+ <=> Succinyl-CoA + CO2 + NADH + H+ (R08549, EC 1.2.1.105). Catalysed by dihydrolipoyl dehydrogenase: lpdA.
- alpha-D-Glucose 6-phosphate <=> beta-D-Fructose 6-phosphate (R02740, EC 5.3.1.9). Catalysed by glucose-6-phosphate isomerase: QMQ05_09345.
- L-Serine => Ammonia + Pyruvate. L-Serine <=> Pyruvate + Ammonia (R00220, EC 4.3.1.17, 4.3.1.19). Catalysed by L-serine dehydratase: QMQ05_12955; threonine dehydratase: ilvA (QMQ05_03600).
- Formaldehyde => Formate. Formaldehyde + NAD+ + H2O <=> Formate + NADH + H+ (R00604, EC 1.2.1.46). Catalysed by glutathione-independent formaldehyde dehydrogenase: fdhA (QMQ05_15390).

## Other genes on the map
- prpB (QMQ05_05400): methylisocitrate lyase [K03417; EC 4.1.3.30]

## Modules complete in this genome
- Serine biosynthesis, glycerate-3P => serine (M00020)
- Cysteine biosynthesis, serine => cysteine (M00021)
- Citrate cycle, first carbon oxidation, oxaloacetate => 2-oxoglutarate (M00010)
- Citrate cycle, second carbon oxidation, 2-oxoglutarate => oxaloacetate (M00011)
- Glycolysis, core module involving three-carbon compounds (M00002)
- Pentose phosphate pathway, oxidative phase, glucose-6P => ribulose-5P (M00006)
- Glycolysis (Embden-Meyerhof pathway), glucose => pyruvate (M00001)
- Pentose phosphate pathway, non-oxidative phase, fructose-6P => ribose-5P (M00007)
- Glycine cleavage system (M00621)
- Pyruvate oxidation, pyruvate => acetyl-CoA (M00307)
- Methylcitrate cycle (M00982)
